# Biosynthesis of siderophore group nonribosomal peptides - Bacillus subtilis subsp. subtilis BSP1
KEGG pathway bsl01053
Organism: Bacillus subtilis subsp. subtilis BSP1 (Prokaryotes > Bacteria > Bacilli > Bacillus)
Genes are placed on KEGG's reference pathway by orthology. The organism may not use every step.
Class: Metabolism > Metabolism of terpenoids and polyketides

[Reactions]
* Chorismate <=> Isochorismate (R01717, EC 5.4.4.2). Catalysed by isochorismate synthase: A7A1_2311; menaquinone-specific isochorismate synthase: A7A1_2151.
* Isochorismate => (2S,3S)-2,3-Dihydro-2,3-dihydroxybenzoate. Isochorismate + H2O <=> (2S,3S)-2,3-Dihydro-2,3-dihydroxybenzoate + Pyruvate (R03037, EC 3.3.2.1). Catalysed by bifunctional isochorismate lyase / aryl carrier protein: A7A1_2309.
* (2S,3S)-2,3-Dihydro-2,3-dihydroxybenzoate => 2,3-Dihydroxybenzoate. (2S,3S)-2,3-Dihydro-2,3-dihydroxybenzoate + NAD+ <=> 2,3-Dihydroxybenzoate + NADH + H+ (R01505, EC 1.3.1.28). Catalysed by 2,3-dihydro-2,3-dihydroxybenzoate dehydrogenase: A7A1_2312.
* 2,3-Dihydroxybenzoate => Enterochelin. 6 ATP + 3 2,3-Dihydroxybenzoate + 3 L-Serine <=> Enterochelin + 6 AMP + 6 Diphosphate (R07644, EC 6.3.2.14). Catalysed by bifunctional isochorismate lyase / aryl carrier protein: A7A1_2309; 2,3-dihydroxybenzoate---[aryl-carrier protein] ligase: A7A1_2310.

[Other genes on the map]
* A7A1_2308: Nonribosomal peptide synthetase [K04780; EC 6.2.1.66]
